One subsystem of Ochrobactrum_SEED_model (davidarturolr/BCOM4102), a genome-scale metabolic model of an organism or community that the file does not name: 8 reactions and 6 genes.
The model file names no subsystems; reactions are grouped by the subsystem or pathway that their identifiers have in BiGG, VMH, KEGG or MetaCyc, so a group may be only a fragment of its pathway.

- NADP + 5-Methyltetrahydrofolate ⇌ NADPH + H+ + 5-10-Methylenetetrahydrofolate in the cytosol_0. 5-methyltetrahydrofolate:NADP+ oxidoreductase (EC 1.5.1.20), encoded by fig|6666666.757262.peg.1862.
- NAD + 5-Methyltetrahydrofolate ⇌ NADH + H+ + 5-10-Methylenetetrahydrofolate in the cytosol_0. 5-methyltetrahydrofolate:NAD+ oxidoreductase (EC 1.5.1.20), encoded by fig|6666666.757262.peg.1862.
- L-Glutamate + 5-Formyltetrahydrofolate ⇌ H+ + Tetrahydrofolate + N-Formyl-L-glutamate in the cytosol_0. 5-Formyltetrahydrofolate:L-glutamate N-formiminotransferase (EC 2.1.2.5), encoded by fig|6666666.757262.peg.2162.
- 2 H+ + Tetrahydrofolate + N-Formyl-GAR ⇌ H2O + 5-10-Methenyltetrahydrofolate + GAR in the cytosol_0. rxn03005 (EC 2.1.2.2), encoded by fig|6666666.757262.peg.1052.
- H2O + 5-10-Methenyltetrahydrofolate ⇌ H+ + 5-Formyltetrahydrofolate in the cytosol_0. S Aminomethyldihydrolipoylprotein 6S tetrahydrofolate aminomethyltransferase ammonia forming (EC 2.1.2.10), encoded by fig|6666666.757262.peg.1052.
- ATP + 5-Formyltetrahydrofolate → ADP + Phosphate + 5-10-Methenyltetrahydrofolate in the cytosol_0. 5-Formyltetrahydrofolate cyclo-ligase (ADP-forming) (EC 6.3.3.2), encoded by fig|6666666.757262.peg.2312.
- NADP + Tetrahydrofolate ⇌ NADPH + H+ + Dihydrofolate in the cytosol_0. 5,6,7,8-Tetrahydrofolate:NADP+ oxidoreductase (EC 1.5.1.3), encoded by fig|6666666.757262.peg.1041 or fig|6666666.757262.peg.1806.
- NADP + Dihydrofolate ⇌ NADPH + H+ + Folate in the cytosol_0. Dihydrofolate:NADP+ oxidoreductase (EC 1.5.1.3), encoded by fig|6666666.757262.peg.1041 or fig|6666666.757262.peg.1806.

Genes: fig|6666666.757262.peg.1862, fig|6666666.757262.peg.2162, fig|6666666.757262.peg.2312, fig|6666666.757262.peg.1052, fig|6666666.757262.peg.1041, fig|6666666.757262.peg.1806

Subsystem: One carbon pool by folate